Degradation of aromatic compounds - Sander vitreus (walleye)
KEGG pathway svit01220
Organism: Sander vitreus (walleye) (Eukaryotes > Animals > Fishes > other Teleostei)
Genes are placed on KEGG's reference pathway by orthology. The organism may not use every step.
Only part of this genome's gene assignments is listed here.
Class: Pathway map

Microorganisms are known to be capable of degrading diverse chemical substances including man-made chemicals in the environment that are mostly aromatic compounds. This diagram illustrates combination patterns of reaction modules for biodegradation of aromatic compounds, consisting of three main types of ring dihydroxylation modules, followed by meta- or ortho-cleavage modules, together with an optional preprocessing module for converting methyl group to carboxyl group on the aromatic ring.

Reactions
  epsilon-Caprolactone => 6-Hydroxyhexanoic acid. epsilon-Caprolactone + H2O <=> 6-Hydroxyhexanoic acid (R03751, EC 3.1.1.17). Catalysed by gluconolactonase: rgn (144513320).
  6-Hydroxyhexanoic acid => Adipate semialdehyde. 6-Hydroxyhexanoic acid + NADP+ <=> Adipate semialdehyde + NADPH + H+ (R05231, EC 1.1.1.2). Catalysed by alcohol dehydrogenase (NADP+): akr1a1a (144517616), akr1a1b (144523709).
  1-Hydroxymethylnaphthalene => 1-Naphthaldehyde. 1-Hydroxymethylnaphthalene + NAD+ <=> 1-Naphthaldehyde + NADH + H+ (R06917, EC 1.1.1.1). Catalysed by S-(hydroxymethyl)glutathione dehydrogenase / alcohol dehydrogenase: 144524121.
  (2-Naphthyl)methanol => 2-Naphthaldehyde. (2-Naphthyl)methanol + NAD+ <=> 2-Naphthaldehyde + NADH + H+ (R06927, EC 1.1.1.1). Catalysed by S-(hydroxymethyl)glutathione dehydrogenase / alcohol dehydrogenase: 144524121.
